One subsystem of ECOR31_model (tsuruubi/ECORMA), a genome-scale metabolic model of an organism or community that the file does not name: 160 reactions and 29 genes (part 1 of 2).
The model file names no subsystems; reactions are grouped by the subsystem or pathway that their identifiers have in BiGG, VMH, KEGG or MetaCyc, so a group may be only a fragment of its pathway.

1. 2-acyl-glycerophospho-ethanolamine acyltransferase (n-C14:0)
   2-Acyl-sn-glycero-3-phosphoethanolamine (n-C14:0) + ATP + Tetradecanoate (n-C14:0) => AMP + Phosphatidylethanolamine (ditetradecanoyl, n-C14:0) + Diphosphate  (cytosol)
   Genes: ECOR31_cds_1210
   MetaNetX MNXR94758

2. 2-acyl-glycerophospho-ethanolamine acyltransferase (n-C16:0), EC 2.3.1.40
   2-Acyl-sn-glycero-3-phosphoethanolamine (n-C16:0) + ATP + Hexadecanoate (n-C16:0) => AMP + Phosphatidylethanolamine (dihexadecanoyl, n-C16:0) + Diphosphate  (cytosol)
   Genes: ECOR31_cds_1210
   MetaNetX MNXR94760

3. 2-acyl-glycerophospho-ethanolamine acyltransferase (n-C18:0), EC 2.3.1.40
   2-Acyl-sn-glycero-3-phosphoethanolamine (n-C18:0) + ATP + Octadecanoate (n-C18:0) => AMP + Phosphatidylethanolamine (dioctadecanoyl, n-C18:0) + Diphosphate  (cytosol)
   Genes: ECOR31_cds_1210
   MetaNetX MNXR94762

4. 2-acyl-glycerophospho-ethanolamine acyltransferase (n-C18:1)
   2-Acyl-sn-glycero-3-phosphoethanolamine (n-C18:1) + ATP + Octadecenoate (n-C18:1) => AMP + Phosphatidylethanolamine (dioctadec-11-enoyl, n-C18:1) + Diphosphate  (cytosol)
   Genes: ECOR31_cds_1210
   MetaNetX MNXR94763

5. 2-acyl-glycerophospho-glycerol acyltransferase (n-C14:0)
   2-Acyl-sn-glycero-3-phosphoglycerol (n-C14:0) + ATP + Tetradecanoate (n-C14:0) => AMP + Phosphatidylglycerol (ditetradecanoyl, n-C14:0) + Diphosphate  (cytosol)
   Genes: ECOR31_cds_1210
   MetaNetX MNXR94772

6. 2-acyl-glycerophospho-glycerol acyltransferase (n-C16:0)
   2-Acyl-sn-glycero-3-phosphoglycerol (n-C16:0) + ATP + Hexadecanoate (n-C16:0) => AMP + Phosphatidylglycerol (dihexadecanoyl, n-C16:0) + Diphosphate  (cytosol)
   Genes: ECOR31_cds_1210
   MetaNetX MNXR94774

7. Cardiolipin synthase (n-C16:0)
   2 Phosphatidylglycerol (dihexadecanoyl, n-C16:0) <=> Cardiolipin (tetrahexadecanoyl, n-C16:0) + Glycerol  (cytosol)
   MetaNetX MNXR96784

8. CLS
   CDP-1,2-dihexadecanoylglycerol + Phosphatidylglycerol (dihexadecanoyl, n-C16:0) <=> Cardiolipin (tetrahexadecanoyl, n-C16:0) + CMP + H+  (cytosol)

9. 2-acyl-glycerophospho-glycerol acyltransferase (n-C18:0)
   2-Acyl-sn-glycero-3-phosphoglycerol (n-C18:0) + ATP + Octadecanoate (n-C18:0) => AMP + Phosphatidylglycerol (dioctadecanoyl, n-C18:0) + Diphosphate  (cytosol)
   Genes: ECOR31_cds_1210
   MetaNetX MNXR94776

10. 2-acyl-glycerophospho-glycerol acyltransferase (n-C18:1)
   2-Acyl-sn-glycero-3-phosphoglycerol (n-C18:1) + ATP + Octadecenoate (n-C18:1) => AMP + Phosphatidylglycerol (dioctadec-11-enoyl, n-C18:1) + Diphosphate  (cytosol)
   Genes: ECOR31_cds_1210
   MetaNetX MNXR94777

11. Acyl-(acyl carrier protein):phosphate acyltransferase (C12:0)
   Dodecanoyl-ACP (n-C12:0ACP) + H+ + Phosphate => Acyl carrier protein + Dodecanoly-phosphate (n-C12:0)  (cytosol)
   Genes: ECOR31_cds_0055 and ECOR31_cds_0059
   MetaNetX MNXR95395

12. Acyl-phosphate:glycerol-3-phosphate acyltransferase (C12:0)
   Dodecanoly-phosphate (n-C12:0) + Glycerol 3-phosphate => 1-dodecanoyl-sn-glycerol 3-phosphate + H+ + Phosphate  (cytosol)
   Genes: ECOR31_cds_2122
   MetaNetX MNXR95869

13. 1-tetradecanoyl-sn-glycerol 3-phosphate O-acyltransferase (n-C12:0), EC 2.3.1.51
   1-dodecanoyl-sn-glycerol 3-phosphate + Dodecanoyl-ACP (n-C12:0ACP) => Acyl carrier protein + 1,2-didodecanoyl-sn-glycerol 3-phosphate  (cytosol)
   Genes: ECOR31_cds_2160 or ECOR31_cds_2598
   MetaNetX MNXR95558

14. CDP-diacylglycerol synthetase (n-C12:0), EC 2.7.7.41
   CTP + H+ + 1,2-didodecanoyl-sn-glycerol 3-phosphate => CDP-1,2-didodecanoylglycerol + Diphosphate  (cytosol)
   Genes: ECOR31_cds_3749 or ECOR31_cds_4046
   MetaNetX MNXR97154

15. CDP-Diacylglycerol pyrophostatase (n-C12:0), EC 3.6.1.26
   CDP-1,2-didodecanoylglycerol + H2O => CMP + 2 H+ + 1,2-didodecanoyl-sn-glycerol 3-phosphate  (cytosol)
   Genes: ECOR31_cds_2493
   MetaNetX MNXR96500

16. Phosphatidate phosphatase (n-C12:0)
   H2O + 1,2-didodecanoyl-sn-glycerol 3-phosphate => 1,2-Diacyl-sn-glycerol (didodecanoyl, n-C12:0) + Phosphate  (cytosol)
   Genes: ECOR31_cds_1634
   MetaNetX MNXR102347

17. Diacylglycerol kinase (n-C12:0)
   1,2-Diacyl-sn-glycerol (didodecanoyl, n-C12:0) + ATP => ADP + H+ + 1,2-didodecanoyl-sn-glycerol 3-phosphate  (cytosol)
   Genes: ECOR31_cds_3485
   MetaNetX MNXR97091

18. Phosphatidylglycerol synthase (n-C12:0), EC 2.7.8.5
   CDP-1,2-didodecanoylglycerol + Glycerol 3-phosphate => CMP + H+ + Phosphatidylglycerophosphate (didodecanoyl, n-C12:0)  (cytosol)
   Genes: ECOR31_cds_0723
   MetaNetX MNXR102589

19. Phosphatidylglycerol phosphate phosphatase (n-C14:0), EC 3.1.3.27
   H2O + Phosphatidylglycerophosphate (didodecanoyl, n-C12:0) => Phosphatidylglycerol (didodecanoyl, n-C12:0) + Phosphate  (cytosol)
   Genes: ECOR31_cds_0934 or ECOR31_cds_1634
   MetaNetX MNXR102560

20. Phosphatidylserine syntase (n-C12:0), EC 2.7.8.8
   CDP-1,2-didodecanoylglycerol + L-Serine => CMP + H+ + Phosphatidylserine (didodecanoyl, n-C12:0)  (cytosol)
   Genes: ECOR31_cds_2995
   MetaNetX MNXR103266

21. Phosphatidylserine decarboxylase (n-C12:0), EC 4.1.1.65
   H+ + Phosphatidylserine (didodecanoyl, n-C12:0) => CO2 + Phosphatidylethanolamine (didodecanoyl, n-C12:0)  (cytosol)
   Genes: ECOR31_cds_4126
   MetaNetX MNXR103229

22. Acylphosphatase (C12:0)
   Dodecanoly-phosphate (n-C12:0) + H2O => Dodecanoate (n-C12:0) + 2 H+ + Phosphate  (cytosol)
   Genes: ECOR31_cds_0207
   MetaNetX MNXR95876

23. 2-acyl-glycerophospho-ethanolamine acyltransferase (n-C12:0)
   2-Acyl-sn-glycero-3-phosphoethanolamine (n-C12:0) + ATP + Dodecanoate (n-C12:0) => AMP + Phosphatidylethanolamine (didodecanoyl, n-C12:0) + Diphosphate  (cytosol)
   Genes: ECOR31_cds_1210
   MetaNetX MNXR94757

24. 2-acyl-glycerophospho-glycerol acyltransferase (n-C12:0)
   2-Acyl-sn-glycero-3-phosphoglycerol (n-C12:0) + ATP + Dodecanoate (n-C12:0) => AMP + Phosphatidylglycerol (didodecanoyl, n-C12:0) + Diphosphate  (cytosol)
   Genes: ECOR31_cds_1210
   MetaNetX MNXR94771

25. Acyl-(acyl carrier protein):phosphate acyltransferase (C14:1)
   H+ + Phosphate + Cis-tetradec-7-enoyl-[acyl-carrier protein] (n-C14:1) => Acyl carrier protein + Tetradecanoyl-phosphate (n-C14:1)  (cytosol)
   Genes: ECOR31_cds_0055 and ECOR31_cds_0059
   MetaNetX MNXR95397

26. Acyl-phosphate:glycerol-3-phosphate acyltransferase (C14:1)
   Glycerol 3-phosphate + Tetradecanoyl-phosphate (n-C14:1) => 1-tetradec-7-enoyl-sn-glycerol 3-phosphate + H+ + Phosphate  (cytosol)
   Genes: ECOR31_cds_2122
   MetaNetX MNXR95871

27. 1-tetradec-7-enoyl-sn-glycerol 3-phosphate O-acyltransferase (n-C14:1), EC 2.3.1.51
   1-tetradec-7-enoyl-sn-glycerol 3-phosphate + Cis-tetradec-7-enoyl-[acyl-carrier protein] (n-C14:1) => Acyl carrier protein + 1,2-ditetradec-7-enoyl-sn-glycerol 3-phosphate  (cytosol)
   Genes: ECOR31_cds_2160 or ECOR31_cds_2598
   MetaNetX MNXR95560

28. CDP-diacylglycerol synthetase (n-C14:1), EC 2.7.7.41
   CTP + H+ + 1,2-ditetradec-7-enoyl-sn-glycerol 3-phosphate => CDP-1,2-ditetradec-7-enoylglycerol + Diphosphate  (cytosol)
   Genes: ECOR31_cds_3749 or ECOR31_cds_4046
   MetaNetX MNXR97156

29. CDP-Diacylglycerol pyrophostatase (n-C14:1), EC 3.6.1.26
   CDP-1,2-ditetradec-7-enoylglycerol + H2O => CMP + 2 H+ + 1,2-ditetradec-7-enoyl-sn-glycerol 3-phosphate  (cytosol)
   Genes: ECOR31_cds_2493
   MetaNetX MNXR96502

30. Phosphatidate phosphatase (n-C14:1)
   H2O + 1,2-ditetradec-7-enoyl-sn-glycerol 3-phosphate => 1,2-Diacyl-sn-glycerol (ditetradec-7-enoyl, n-C14:1) + Phosphate  (cytosol)
   Genes: ECOR31_cds_1634
   MetaNetX MNXR102349

31. Diacylglycerol kinase (n-C14:1)
   1,2-Diacyl-sn-glycerol (ditetradec-7-enoyl, n-C14:1) + ATP => ADP + H+ + 1,2-ditetradec-7-enoyl-sn-glycerol 3-phosphate  (cytosol)
   Genes: ECOR31_cds_3485
   MetaNetX MNXR97093

32. Phosphatidylglycerol synthase (n-C14:1)
   CDP-1,2-ditetradec-7-enoylglycerol + Glycerol 3-phosphate => CMP + H+ + Phosphatidylglycerophosphate (ditetradec-7-enoyl, n-C14:1)  (cytosol)
   Genes: ECOR31_cds_0723
   MetaNetX MNXR102591

33. Phosphatidylglycerol phosphate phosphatase (n-C14:1)
   H2O + Phosphatidylglycerophosphate (ditetradec-7-enoyl, n-C14:1) => Phosphatidylglycerol (ditetradec-7-enoyl, n-C14:1) + Phosphate  (cytosol)
   Genes: ECOR31_cds_0934 or ECOR31_cds_1634
   MetaNetX MNXR102562

34. Phosphatidylserine syntase (n-C14:1)
   CDP-1,2-ditetradec-7-enoylglycerol + L-Serine => CMP + H+ + Phosphatidylserine (ditetradec-7-enoyl, n-C14:1)  (cytosol)
   Genes: ECOR31_cds_2995
   MetaNetX MNXR103268

35. Phosphatidylserine decarboxylase (n-C14:1)
   H+ + Phosphatidylserine (ditetradec-7-enoyl, n-C14:1) => CO2 + Phosphatidylethanolamine (ditetradec-7-enoyl, n-C14:1)  (cytosol)
   Genes: ECOR31_cds_4126
   MetaNetX MNXR103231

36. Acylphosphatase (C14:1)
   H2O + Tetradecanoyl-phosphate (n-C14:1) => 2 H+ + Phosphate + Tetradecenoate (n-C14:1)  (cytosol)
   Genes: ECOR31_cds_0207
   MetaNetX MNXR95878

37. 2-acyl-glycerophospho-ethanolamine acyltransferase (n-C14:1)
   2-Acyl-sn-glycero-3-phosphoethanolamine (n-C14:1) + ATP + Tetradecenoate (n-C14:1) => AMP + Phosphatidylethanolamine (ditetradec-7-enoyl, n-C14:1) + Diphosphate  (cytosol)
   Genes: ECOR31_cds_1210
   MetaNetX MNXR94759

38. 2-acyl-glycerophospho-glycerol acyltransferase (n-C14:1)
   2-Acyl-sn-glycero-3-phosphoglycerol (n-C14:1) + ATP + Tetradecenoate (n-C14:1) => AMP + Phosphatidylglycerol (ditetradec-7-enoyl, n-C14:1) + Diphosphate  (cytosol)
   Genes: ECOR31_cds_1210
   MetaNetX MNXR94773

39. Acyl-(acyl carrier protein):phosphate acyltransferase (C16:1)
   H+ + Cis-hexadec-9-enoyl-[acyl-carrier protein] (n-C16:1) + Phosphate => Acyl carrier protein + Hexadecanoyl-phosphate (n-C16:1)  (cytosol)
   Genes: ECOR31_cds_0055 and ECOR31_cds_0059
   MetaNetX MNXR95399

40. Acyl-phosphate:glycerol-3-phosphate acyltransferase (C16:1)
   Glycerol 3-phosphate + Hexadecanoyl-phosphate (n-C16:1) => 1-hexadec-9-enoyl-sn-glycerol 3-phosphate + H+ + Phosphate  (cytosol)
   Genes: ECOR31_cds_2122
   MetaNetX MNXR95873

41. 1-hexadec-7-enoyl-sn-glycerol 3-phosphate O-acyltransferase (n-C16:1), EC 2.3.1.51
   1-hexadec-9-enoyl-sn-glycerol 3-phosphate + Cis-hexadec-9-enoyl-[acyl-carrier protein] (n-C16:1) => Acyl carrier protein + 1,2-dihexadec-9-enoyl-sn-glycerol 3-phosphate  (cytosol)
   Genes: ECOR31_cds_2160 or ECOR31_cds_2598
   MetaNetX MNXR95564

42. CDP-diacylglycerol synthetase (n-C16:1), EC 2.7.7.41
   CTP + H+ + 1,2-dihexadec-9-enoyl-sn-glycerol 3-phosphate => CDP-1,2-dihexadec-9-enoylglycerol + Diphosphate  (cytosol)
   Genes: ECOR31_cds_3749 or ECOR31_cds_4046
   MetaNetX MNXR97159

43. CDP-Diacylglycerol pyrophostatase (n-C16:1), EC 3.6.1.26
   CDP-1,2-dihexadec-9-enoylglycerol + H2O => CMP + 2 H+ + 1,2-dihexadec-9-enoyl-sn-glycerol 3-phosphate  (cytosol)
   Genes: ECOR31_cds_2493
   MetaNetX MNXR96505

44. Phosphatidate phosphatase (n-C16:1)
   H2O + 1,2-dihexadec-9-enoyl-sn-glycerol 3-phosphate => 1,2-Diacyl-sn-glycerol (dihexadec-9-enoyl, n-C16:1) + Phosphate  (cytosol)
   Genes: ECOR31_cds_1634
   MetaNetX MNXR102353

45. Diacylglycerol kinase (n-C16:1)
   1,2-Diacyl-sn-glycerol (dihexadec-9-enoyl, n-C16:1) + ATP => ADP + H+ + 1,2-dihexadec-9-enoyl-sn-glycerol 3-phosphate  (cytosol)
   Genes: ECOR31_cds_3485
   MetaNetX MNXR97097

46. Phosphatidylglycerol synthase (n-C16:1), EC 2.7.8.5
   CDP-1,2-dihexadec-9-enoylglycerol + Glycerol 3-phosphate => CMP + H+ + Phosphatidylglycerophosphate (dihexadec-9-enoyl, n-C16:1)  (cytosol)
   Genes: ECOR31_cds_0723
   MetaNetX MNXR102594

47. Phosphatidylglycerol phosphate phosphatase (n-C16:1), EC 3.1.3.27
   H2O + Phosphatidylglycerophosphate (dihexadec-9-enoyl, n-C16:1) => Phosphatidylglycerol (dihexadec-9-enoyl, n-C16:1) + Phosphate  (cytosol)
   Genes: ECOR31_cds_0934 or ECOR31_cds_1634
   MetaNetX MNXR102565

48. Phosphatidylserine syntase (n-C16:1), EC 2.7.8.8
   CDP-1,2-dihexadec-9-enoylglycerol + L-Serine => CMP + H+ + Phosphatidylserine (dihexadec-9-enoyl, n-C16:1)  (cytosol)
   Genes: ECOR31_cds_2995
   MetaNetX MNXR103270

49. Phosphatidylserine decarboxylase (n-C16:1), EC 4.1.1.65
   H+ + Phosphatidylserine (dihexadec-9-enoyl, n-C16:1) => CO2 + Phosphatidylethanolamine (dihexadec-9enoyl, n-C16:1)  (cytosol)
   Genes: ECOR31_cds_4126
   MetaNetX MNXR103233

50. Acylphosphatase (C16:1)
   H2O + Hexadecanoyl-phosphate (n-C16:1) => 2 H+ + Hexadecenoate (n-C16:1) + Phosphate  (cytosol)
   Genes: ECOR31_cds_0207
   MetaNetX MNXR95880

51. 2-acyl-glycerophospho-ethanolamine acyltransferase (n-C16:1)
   2-Acyl-sn-glycero-3-phosphoethanolamine (n-C16:1) + ATP + Hexadecenoate (n-C16:1) => AMP + Phosphatidylethanolamine (dihexadec-9enoyl, n-C16:1) + Diphosphate  (cytosol)
   Genes: ECOR31_cds_1210
   MetaNetX MNXR94761

52. 2-acyl-glycerophospho-glycerol acyltransferase (n-C16:1)
   2-Acyl-sn-glycero-3-phosphoglycerol (n-C16:1) + ATP + Hexadecenoate (n-C16:1) => AMP + Phosphatidylglycerol (dihexadec-9-enoyl, n-C16:1) + Diphosphate  (cytosol)
   Genes: ECOR31_cds_1210
   MetaNetX MNXR94775

53. Aldose reductase (acetol)
   Acetol cytosol + H+ + Nicotinamide adenine dinucleotide - reduced => (R)-Propane-1,2-diol + Nicotinamide adenine dinucleotide  (cytosol)
   Genes: ECOR31_cds_2523
   MetaNetX MNXR95790

54. Glycerophosphodiester phosphodiesterase (Glycerophosphocholine), EC 3.1.4.2, 3.1.4.46
   Sn-Glycero-3-phosphocholine + H2O => Choline + Glycerol 3-phosphate + H+  (cytosol)
   Genes: ECOR31_cds_2566
   Rhea 16061, 16062; KEGG R01030; MetaNetX MNXR100410

55. Glycerol-3-phosphate acyltransferase (C12:0), EC 2.3.1.15
   Dodecanoyl-ACP (n-C12:0ACP) + Glycerol 3-phosphate => 1-dodecanoyl-sn-glycerol 3-phosphate + Acyl carrier protein  (cytosol)
   Genes: ECOR31_cds_3486 or (ECOR31_cds_0055 and ECOR31_cds_3486)
   MetaNetX MNXR99854

56. Glycerol-3-phosphate acyltransferase (C14:1), EC 2.3.1.15
   Glycerol 3-phosphate + Cis-tetradec-7-enoyl-[acyl-carrier protein] (n-C14:1) => 1-tetradec-7-enoyl-sn-glycerol 3-phosphate + Acyl carrier protein  (cytosol)
   Genes: ECOR31_cds_3486 or (ECOR31_cds_0055 and ECOR31_cds_3486)
   MetaNetX MNXR99856

57. Glycerol-3-phosphate acyltransferase (C16:1), EC 2.3.1.15
   Glycerol 3-phosphate + Cis-hexadec-9-enoyl-[acyl-carrier protein] (n-C16:1) => 1-hexadec-9-enoyl-sn-glycerol 3-phosphate + Acyl carrier protein  (cytosol)
   Genes: ECOR31_cds_3486 or (ECOR31_cds_0055 and ECOR31_cds_3486)
   MetaNetX MNXR99859

58. Phosphatidylglycerol synthase (n-C14:0)
   CDP-1,2-ditetradecanoylglycerol + Glycerol 3-phosphate => CMP + H+ + Phosphatidylglycerophosphate (ditetradecanoyl, n-C14:0)  (cytosol)
   Genes: ECOR31_cds_0723
   MetaNetX MNXR102590

59. Phosphatidylglycerol phosphate phosphatase (n-C14:0)
   H2O + Phosphatidylglycerophosphate (ditetradecanoyl, n-C14:0) => Phosphatidylglycerol (ditetradecanoyl, n-C14:0) + Phosphate  (cytosol)
   Genes: ECOR31_cds_0934 or ECOR31_cds_1634
   MetaNetX MNXR102561

60. Phosphatidylglycerol synthase (n-C16:0), EC 2.7.8.5
   CDP-1,2-dihexadecanoylglycerol + Glycerol 3-phosphate => CMP + H+ + Phosphatidylglycerophosphate (dihexadecanoyl, n-C16:0)  (cytosol)
   Genes: ECOR31_cds_0723
   MetaNetX MNXR102592

61. Phosphatidylglycerol phosphate phosphatase (n-C16:0), EC 3.1.3.27
   H2O + Phosphatidylglycerophosphate (dihexadecanoyl, n-C16:0) => Phosphatidylglycerol (dihexadecanoyl, n-C16:0) + Phosphate  (cytosol)
   Genes: ECOR31_cds_0934 or ECOR31_cds_1634
   MetaNetX MNXR102563

62. Phosphatidylglycerol synthase (n-C18:0), EC 2.7.8.5
   CDP-1,2-dioctadecanoylglycerol + Glycerol 3-phosphate => CMP + H+ + Phosphatidylglycerophosphate (dioctadecanoyl, n-C18:0)  (cytosol)
   Genes: ECOR31_cds_0723
   MetaNetX MNXR102595

63. Phosphatidylglycerol phosphate phosphatase (n-C18:0), EC 3.1.3.27
   H2O + Phosphatidylglycerophosphate (dioctadecanoyl, n-C18:0) => Phosphatidylglycerol (dioctadecanoyl, n-C18:0) + Phosphate  (cytosol)
   Genes: ECOR31_cds_0934 or ECOR31_cds_1634
   MetaNetX MNXR102566

64. Phosphatidylglycerol synthase (n-C18:1), EC 2.7.8.5
   CDP-1,2-dioctadec-11-enoylglycerol + Glycerol 3-phosphate => CMP + H+ + Phosphatidylglycerophosphate (dioctadec-11-enoyl, n-C18:1)  (cytosol)
   Genes: ECOR31_cds_0723
   MetaNetX MNXR102596

65. Phosphatidylglycerol phosphate phosphatase (n-C18:1), EC 3.1.3.27
   H2O + Phosphatidylglycerophosphate (dioctadec-11-enoyl, n-C18:1) => Phosphatidylglycerol (dioctadec-11-enoyl, n-C18:1) + Phosphate  (cytosol)
   Genes: ECOR31_cds_0934 or ECOR31_cds_1634
   MetaNetX MNXR102567

66. Glycerophosphodiester phosphodiesterase (Glycerophosphocholine), EC 3.1.4.2, 3.1.4.46
   Sn-Glycero-3-phosphocholine + H2O => Choline + Glycerol 3-phosphate + H+  (periplasm)
   Genes: ECOR31_cds_1445
   Rhea 16061, 16062; KEGG R01030; MetaNetX MNXR100410

67. Glycerophosphodiester phosphodiesterase (Glycerophosphoserine), EC 3.1.4.46
   Glycerophosphoserine + H2O => Glycerol 3-phosphate + H+ + L-Serine  (cytosol)
   Genes: ECOR31_cds_2566
   Rhea 29875, 29876; MetaNetX MNXR100412

68. Glycerophosphodiester phosphodiesterase (Glycerophosphoserine), EC 3.1.4.46
   Glycerophosphoserine + H2O => Glycerol 3-phosphate + H+ + L-Serine  (periplasm)
   Genes: ECOR31_cds_1445
   Rhea 29875, 29876; MetaNetX MNXR100412

69. Glycerophosphodiester phosphodiesterase (Glycerophosphoinositol), EC 3.1.4.44
   Sn-Glycero-3-phospho-1-inositol + H2O => Glycerol 3-phosphate + H+ + Myo-Inositol  (cytosol)
   Genes: ECOR31_cds_2566
   Rhea 16501, 16502; KEGG R01193; MetaNetX MNXR100414

70. CDPPT160
   CDP-1,2-dihexadecanoylglycerol + Myo-Inositol => CMP + H+ + Phosphatidyl 1D myo inositol  (cytosol)
   Genes: ECOR31_cds_3750
   MetaNetX MNXR96560

71. Glycerophosphodiester phosphodiesterase (Glycerophosphoinositol), EC 3.1.4.44
   Sn-Glycero-3-phospho-1-inositol + H2O => Glycerol 3-phosphate + H+ + Myo-Inositol  (periplasm)
   Genes: ECOR31_cds_1445
   Rhea 16501, 16502; KEGG R01193; MetaNetX MNXR100414

72. Lysophospholipase L2 (2-acylglycerophosphotidate, n-C12:0), EC 3.1.1.5
   2-dodecanoyl-sn-glycerol 3-phosphate + H2O => Dodecanoate (n-C12:0) + Glycerol 3-phosphate + 2 H+  (cytosol)
   Genes: ECOR31_cds_3293
   MetaNetX MNXR101162

73. Lysophospholipase L2 (2-acylglycerophosphotidate, n-C14:1), EC 3.1.1.5
   2-tetradec-7-enoyl-sn-glycerol 3-phosphate + H2O => Glycerol 3-phosphate + 2 H+ + Tetradecenoate (n-C14:1)  (cytosol)
   Genes: ECOR31_cds_3293
   MetaNetX MNXR101164

74. Lysophospholipase L2 (2-acylglycerophosphotidate, n-C16:1)
   2-hexadec-9-enoyl-sn-glycerol 3-phosphate + H2O => Glycerol 3-phosphate + 2 H+ + Hexadecenoate (n-C16:1)  (cytosol)
   Genes: ECOR31_cds_3293
   MetaNetX MNXR101166

75. Lysophospholipase L2 (2-acylglycerophosphoethanolamine, n-C12:0)
   2-Acyl-sn-glycero-3-phosphoethanolamine (n-C12:0) + H2O => Dodecanoate (n-C12:0) + Sn-Glycero-3-phosphoethanolamine + H+  (cytosol)
   Genes: ECOR31_cds_3293
   MetaNetX MNXR101183

76. Glycerophosphodiester phosphodiesterase (Glycerophosphoethanolamine), EC 3.1.4.2, 3.1.4.46
   Sn-Glycero-3-phosphoethanolamine + H2O => Ethanolamine + Glycerol 3-phosphate + H+  (cytosol)
   Genes: ECOR31_cds_2566
   Rhea 29319, 29320; KEGG R01470; MetaNetX MNXR100411

77. Lysophospholipase L2 (2-acylglycerophosphoethanolamine, n-C14:1)
   2-Acyl-sn-glycero-3-phosphoethanolamine (n-C14:1) + H2O => Sn-Glycero-3-phosphoethanolamine + H+ + Tetradecenoate (n-C14:1)  (cytosol)
   Genes: ECOR31_cds_3293
   MetaNetX MNXR101185

78. Lysophospholipase L2 (2-acylglycerophosphoethanolamine, n-C16:1)
   2-Acyl-sn-glycero-3-phosphoethanolamine (n-C16:1) + H2O => Sn-Glycero-3-phosphoethanolamine + H+ + Hexadecenoate (n-C16:1)  (cytosol)
   Genes: ECOR31_cds_3293
   MetaNetX MNXR101187

79. Lysophospholipase L2 (2-acylglycerophosphoglycerol, n-C12:0)
   2-Acyl-sn-glycero-3-phosphoglycerol (n-C12:0) + H2O => Dodecanoate (n-C12:0) + Glycerophosphoglycerol + H+  (cytosol)
   Genes: ECOR31_cds_3293
   MetaNetX MNXR101190

80. Glycerophosphodiester phosphodiesterase (Glycerophosphoglycerol), EC 3.1.4.46
   Glycerophosphoglycerol + H2O => Glycerol 3-phosphate + Glycerol + H+  (cytosol)
   Genes: ECOR31_cds_2566
   MetaNetX MNXR100413

81. Lysophospholipase L2 (2-acylglycerophosphoglycerol, n-C14:1)
   2-Acyl-sn-glycero-3-phosphoglycerol (n-C14:1) + H2O => Glycerophosphoglycerol + H+ + Tetradecenoate (n-C14:1)  (cytosol)
   Genes: ECOR31_cds_3293
   MetaNetX MNXR101192

82. Lysophospholipase L2 (2-acylglycerophosphoglycerol, n-C16:1)
   2-Acyl-sn-glycero-3-phosphoglycerol (n-C16:1) + H2O => Glycerophosphoglycerol + H+ + Hexadecenoate (n-C16:1)  (cytosol)
   Genes: ECOR31_cds_3293
   MetaNetX MNXR101194

Subsystem: Glycerophospholipid metabolism